One subsystem of Skeletal Muscle ['T1(81398)'] (ACabbia/tissueModels-distance), a genome-scale metabolic model of an organism or community that the file does not name: 9 reactions and 9 genes.
The model file names no subsystems; reactions are grouped by the subsystem or pathway that their identifiers have in BiGG, VMH, KEGG or MetaCyc, so a group may be only a fragment of its pathway.

reaction | equation | compartment | EC | gene rule | PMID
2-deoxy-D-ribose 1-phosphate phosphorylase | 2-deoxy-D-ribofuranose 1-phosphate(2-) + H2O -> 2-deoxy-D-ribose + phosphate | cytoplasm | - | - | -
D-3-Amino-isobutanoate:pyruvate aminotransferase, mitochondrial | (R)-3-aminoisobutyric acid + pyruvate <-> 2-methyl-3-oxopropanoate + L-alanine | mitochondrion | 2.6.1.40 | HGNC:14412 | -
(R)-3-Amino-2-methylpropanoate:2-oxoglutarate aminotransferase EC:2.6.1.22 | (R)-3-aminoisobutyric acid + 2-oxoglutarate(2-) <-> 2-methyl-3-oxopropanoate + L-glutamate(1-) | mitochondrion | - | HGNC:23 | -
dihydropyrimidinase (5,6-dihydrouracil) | 5,6-dihydrouracil + H2O -> N-carbamoyl-beta-alaninate + H+ | cytoplasm | 3.5.2.2 | HGNC:3013 or HGNC:3014 or HGNC:3015 | -
b-ureidopropionase | N-carbamoyl-beta-alaninate + H2O + 2 H+ -> beta-alanine + CO2 + ammonium | cytoplasm | 3.5.1.6 | HGNC:16297 | -
dihydrouracil dehydrogenase (NADP) | 5,6-dihydrouracil + NADP(3-) <-> H+ + NADPH(4-) + uracil | cytoplasm | 1.3.1.2 | HGNC:3012 | -
Uridine triphosphate pyrophosphohydrolase Pyrimidine metabolism EC:3.6.1.19 | H2O + UTP(4-) -> H+ + diphosphate(3-) + UMP(2-) | extracellular space | 3.6.1.8, 3.6.1.9 | HGNC:6176 | -
2-Deoxyguanosine 5-triphosphate pyrophosphohydrolase Purine metabolism EC:3.6.1.19 | dGTP + H2O <-> dGMP(2-) + H+ + diphosphate(3-) | extracellular space | 3.6.1.-, 3.6.1.19, 3.6.1.9 | HGNC:6176 | -
ATP:deoxycitidine 5-phosphotransferase Pyrimidine metabolism EC:2.7.1.74 | ATP(4-) + 2'-deoxycytidine -> ADP(3-) + dCMP(2-) + H+ | cytoplasm | - | HGNC:2704 | -

Genes: HGNC:14412, HGNC:3013, HGNC:3014, HGNC:3015, HGNC:3012, HGNC:16297, HGNC:6176, HGNC:2704, HGNC:23

Subsystem: Pyrimidine catabolism